Metabolic pathways - Nocardioides dongxiaopingii (part 5 of 7)
KEGG pathway noo01100
Organism: Nocardioides dongxiaopingii (Prokaryotes > Bacteria > Actinomycetota > Nocardioides)
Derived from the reference map by orthology, which does not show that the pathway is active here.

Further reactions
Indoleglycerol phosphate <=> Indole. Indoleglycerol phosphate <=> Indole + D-Glyceraldehyde 3-phosphate (R02340, EC 4.2.1.20). Catalysed by tryptophan synthase alpha chain: FE634_08610; tryptophan synthase beta chain: trpB; tryptophan synthase beta chain: FE634_00270.
Acetate <=> Acetyl-CoA. ATP + Acetate + CoA <=> AMP + Diphosphate + Acetyl-CoA (R00235, EC 6.2.1.1). Catalysed by acetyl-CoA synthetase: acs (FE634_01945).
5,10-Methylenetetrahydrofolate <=> 5-Methyltetrahydrofolate. 5-Methyltetrahydrofolate + NAD+ <=> 5,10-Methylenetetrahydrofolate + NADH + H+ (R07168, EC 1.5.1.54). Catalysed by methylenetetrahydrofolate reductase (NADH): metF (FE634_13680).
2-Oxo-3-hydroxy-4-phosphobutanoate <=> O-Phospho-4-hydroxy-L-threonine. O-Phospho-4-hydroxy-L-threonine + 2-Oxoglutarate <=> 2-Oxo-3-hydroxy-4-phosphobutanoate + L-Glutamate (R05085, EC 2.6.1.52). Catalysed by phosphoserine aminotransferase: FE634_16805.
Pyridoxine phosphate <=> Pyridoxal phosphate. Pyridoxine phosphate + Oxygen <=> Hydrogen peroxide + Pyridoxal phosphate (R00278, EC 1.4.3.5). Catalysed by pyridoxamine 5'-phosphate oxidase: pdxH (FE634_16780).
2-Dehydro-3-deoxy-D-gluconate <=> 2-Dehydro-3-deoxy-6-phospho-D-gluconate. ATP + 2-Dehydro-3-deoxy-D-gluconate <=> ADP + 2-Dehydro-3-deoxy-6-phospho-D-gluconate (R01541, EC 2.7.1.45). Catalysed by 2-dehydro-3-deoxygluconokinase: FE634_02885.
Thiamin monophosphate <=> Thiamine. Thiamin monophosphate + H2O <=> Thiamine + Orthophosphate (R02135, EC 3.1.3.100). Catalysed by ribosome biogenesis GTPase / thiamine phosphate phosphatase: rsgA (FE634_07990).
2-trans,6-trans-Farnesal <=> Farnesoic acid. 2-trans,6-trans-Farnesal + NAD+ + H2O <=> Farnesoic acid + NADH + H+ (R08146, EC 1.2.1.3). Catalysed by aldehyde dehydrogenase (NAD+): FE634_06840.
L-Threonine <=> 2-Oxobutanoate. L-Threonine <=> 2-Oxobutanoate + Ammonia (R00996, EC 4.3.1.19). Catalysed by threonine dehydratase: FE634_05875, ilvA (FE634_06995).
6-Amino-6-deoxyfutalosine <=> Futalosine. 6-Amino-6-deoxyfutalosine + H2O <=> Futalosine + Ammonia (R10695, EC 3.5.4.40). Catalysed by aminodeoxyfutalosine deaminase: FE634_05085.
Very-long-chain acyl-CoA <=> Very-long-chain alpha-carboxyacyl-CoA. ATP + Very-long-chain acyl-CoA + HCO3- <=> ADP + Orthophosphate + Very-long-chain alpha-carboxyacyl-CoA (R13256, EC 6.4.1.-). Catalysed by acetyl-CoA/propionyl-CoA/long-chain acyl-CoA carboxylase, biotin carboxylase, biotin carboxyl carrier protein: FE634_00330, FE634_07085; propionyl-CoA/long-chain acyl-CoA carboxylase carboxyl transferase subunit: FE634_07125; acyl-CoA carboxylase epsilon subunit: FE634_07120.
(2R)-O-Phospho-3-sulfolactate <=> (2R)-3-Sulfolactate. (2R)-O-Phospho-3-sulfolactate + H2O <=> (2R)-3-Sulfolactate + Orthophosphate (R05789, EC 3.1.3.71). Catalysed by 2-phosphosulfolactate phosphatase: FE634_00245.
(2R)-3-Sulfolactate <=> 3-Sulfopyruvate. (2R)-3-Sulfolactate + NAD+ <=> 3-Sulfopyruvate + NADH + H+ (R07136, EC 1.1.1.37). Catalysed by malate dehydrogenase: FE634_06650.
Propanoyl-CoA <=> Propenoyl-CoA. Propanoyl-CoA + Oxygen <=> Propenoyl-CoA + Hydrogen peroxide (R12356, EC 1.3.3.6). Catalysed by acyl-CoA oxidase: FE634_03195.
3-Oxopropanoate <=> Acetyl-CoA. 3-Oxopropanoate + CoA + NAD+ <=> Acetyl-CoA + CO2 + NADH + H+ (R00705, EC 1.2.1.18, 1.2.1.27). Catalysed by malonate-semialdehyde dehydrogenase (acetylating) / methylmalonate-semialdehyde dehydrogenase: FE634_18585, FE634_20400.
3-Oxopropanoate <=> Acetyl-CoA. 3-Oxopropanoate + CoA + NADP+ <=> Acetyl-CoA + CO2 + NADPH + H+ (R00706, EC 1.2.1.18). Catalysed by malonate-semialdehyde dehydrogenase (acetylating) / methylmalonate-semialdehyde dehydrogenase: FE634_18585, FE634_20400.
O-Phospho-L-homoserine <=> L-Threonine. O-Phospho-L-homoserine + H2O <=> L-Threonine + Orthophosphate (R01466, EC 4.2.3.1). Catalysed by threonine synthase: FE634_09070, FE634_17655.
L-Ribulose 5-phosphate <=> D-Xylulose 5-phosphate (R05850, EC 5.1.3.4). Catalysed by L-ribulose-5-phosphate 4-epimerase: FE634_02450.
L-Serine <=> Pyruvate. L-Serine <=> Pyruvate + Ammonia (R00220, EC 4.3.1.19). Catalysed by threonine dehydratase: FE634_05875, ilvA.
3-Aminopropanal <=> beta-Alanine. 3-Aminopropanal + NAD+ + H2O <=> beta-Alanine + NADH + H+ (R00904, EC 1.2.1.3). Catalysed by aldehyde dehydrogenase (NAD+): FE634_06840.
L-Glutamate + L-Cysteine <=> gamma-L-Glutamyl-L-cysteine. ATP + L-Glutamate + L-Cysteine <=> ADP + Orthophosphate + gamma-L-Glutamyl-L-cysteine (R00894, EC 6.3.2.2). Catalysed by glutamate---cysteine ligase / carboxylate-amine ligase: FE634_11425, FE634_15720.
UDP-2-acetamido-3-amino-2,3-dideoxy-alpha-D-glucuronate <=> UDP-2,3-diacetamido-2,3-dideoxy-alpha-D-glucuronate. Acetyl-CoA + UDP-2-acetamido-3-amino-2,3-dideoxy-alpha-D-glucuronate <=> CoA + UDP-2,3-diacetamido-2,3-dideoxy-alpha-D-glucuronate (R10100, EC 2.3.1.201). Catalysed by UDP-2-acetamido-3-amino-2,3-dideoxy-glucuronate N-acetyltransferase: FE634_10985.
GDP-mannose <=> GDP-4-dehydro-6-deoxy-D-mannose. GDP-mannose <=> GDP-4-dehydro-6-deoxy-D-mannose + H2O (R00888, EC 4.2.1.47). Catalysed by GDPmannose 4,6-dehydratase: gmd (FE634_18055), FE634_18060.
1D-myo-Inositol 3-phosphate <=> myo-Inositol. 1D-myo-Inositol 3-phosphate + H2O <=> myo-Inositol + Orthophosphate (R01187, EC 3.1.3.25). Catalysed by myo-inositol-1(or 4)-monophosphatase: FE634_11325.
L-Arginine <=> Agmatine. L-Arginine <=> Agmatine + CO2 (R00566, EC 4.1.1.19). Catalysed by arginine decarboxylase: FE634_19630; arginine decarboxylase: FE634_19655.
N4-Acetylaminobutanal <=> 4-Acetamidobutanoate. N4-Acetylaminobutanal + NAD+ + H2O <=> 4-Acetamidobutanoate + NADH + H+ (R05050, EC 1.2.1.3). Catalysed by aldehyde dehydrogenase (NAD+): FE634_06840.
1-Acyl-sn-glycerol 3-phosphate <=> Phosphatidate. Phosphatidate + CoA <=> 1-Acyl-sn-glycerol 3-phosphate + Acyl-CoA (R02241, EC 2.3.1.51). Catalysed by 1-acyl-sn-glycerol-3-phosphate acyltransferase: FE634_07650, FE634_11595, FE634_13820.
1,2-Diacyl-sn-glycerol <=> Triacylglycerol. Triacylglycerol + CoA <=> 1,2-Diacyl-sn-glycerol + Acyl-CoA (R02251, EC 2.3.1.20). Catalysed by wax synthase / diacylglycerol O-acyltransferase: FE634_04470, FE634_15740.
2,5-Dioxopentanoate <=> 2-Oxoglutarate. 2,5-Dioxopentanoate + NADP+ + H2O <=> 2-Oxoglutarate + NADPH + H+ (R00264, EC 1.2.1.3). Catalysed by aldehyde dehydrogenase (NAD+): FE634_06840.
Phenylpyruvate <=> L-Phenylalanine. L-Phenylalanine + 2-Oxoglutarate <=> Phenylpyruvate + L-Glutamate (R00694, EC 2.6.1.1, 2.6.1.9). Catalysed by aspartate aminotransferase: FE634_16975; histidinol-phosphate aminotransferase: FE634_08525, hisC.
Choline phosphate <=> CDP-choline. CTP + Choline phosphate <=> Diphosphate + CDP-choline (R01890, EC 2.7.7.15). Catalysed by choline-phosphate cytidylyltransferase: FE634_07940.
Phosphatidate <=> CDP-diacylglycerol. CTP + Phosphatidate <=> Diphosphate + CDP-diacylglycerol (R01799, EC 2.7.7.41). Catalysed by phosphatidate cytidylyltransferase: FE634_14510.
L-Glutamate 5-semialdehyde <=> L-Glutamate. L-Glutamate 5-semialdehyde + NADP+ + H2O <=> L-Glutamate + NADPH + H+ (R13148, EC 1.2.1.88). Catalysed by 1-pyrroline-5-carboxylate dehydrogenase: pruA (FE634_04480).
Sphingosine 1-phosphate <=> Ethanolamine phosphate. Sphingosine 1-phosphate <=> Ethanolamine phosphate + Hexadecenal (R06516, EC 4.1.2.27). Catalysed by sphinganine-1-phosphate aldolase: FE634_17725.
Betaine aldehyde <=> Betaine. Betaine aldehyde + NAD+ + H2O <=> Betaine + NADH + 2 H+ (R02565, EC 1.2.1.8). Catalysed by betaine-aldehyde dehydrogenase: FE634_11775, FE634_14385.
Betaine aldehyde <=> Betaine. Betaine aldehyde + NADP+ + H2O <=> Betaine + NADPH + 2 H+ (R02566, EC 1.2.1.8). Catalysed by betaine-aldehyde dehydrogenase: FE634_11775, FE634_14385.
Hexadecanoic acid <=> Palmitoyl-CoA. ATP + Hexadecanoic acid + CoA <=> AMP + Palmitoyl-CoA + Diphosphate (R01280, EC 6.2.1.3). Catalysed by long-chain-fatty-acid---CoA ligase: FE634_03565, FE634_08790, FE634_09575, FE634_13860, FE634_18955, FE634_18970, FE634_19180, FE634_21900.
Ubiquinone + NADH + H+ => Ubiquinol + NAD+. Ubiquinone + NADH + H+ + 4 H+ <=> Ubiquinol + NAD+ + 4 H+ (R11945, EC 7.1.1.2). Catalysed by NADH-quinone oxidoreductase subunit E: nuoE (FE634_03765); NADH-quinone oxidoreductase subunit F: nuoF (FE634_03770); NADH-quinone oxidoreductase subunit G: FE634_03775; NADH-quinone oxidoreductase subunit H: nuoH (FE634_03780); NADH-quinone oxidoreductase subunit I: nuoI (FE634_03785); NADH-quinone oxidoreductase subunit J: FE634_03790; NADH-quinone oxidoreductase subunit K: nuoK (FE634_03795); NADH-quinone oxidoreductase subunit L: nuoL (FE634_03800); NADH-quinone oxidoreductase subunit M: FE634_03805; NADH-quinone oxidoreductase subunit N: nuoN (FE634_03810).
D-Ribose 5-phosphate <=> 5-Phospho-alpha-D-ribose 1-diphosphate. ATP + D-Ribose 5-phosphate <=> AMP + 5-Phospho-alpha-D-ribose 1-diphosphate (R01049, EC 2.7.6.1). Catalysed by ribose-phosphate pyrophosphokinase: FE634_04945, FE634_15425.
D-Ribose 5-phosphate + D-Glyceraldehyde 3-phosphate + L-Glutamine <=> Pyridoxal phosphate. D-Ribose 5-phosphate + D-Glyceraldehyde 3-phosphate + L-Glutamine <=> Pyridoxal phosphate + L-Glutamate + 3 H2O + Orthophosphate (R10089, EC 4.3.3.6). Catalysed by pyridoxal 5'-phosphate synthase pdxS subunit: pdxS (FE634_12260); pyridoxal 5'-phosphate synthase pdxT subunit: pdxT (FE634_12225).
2-Oxoadipate <=> Glutaryl-CoA. 2-Oxoadipate + CoA + NAD+ <=> Glutaryl-CoA + CO2 + NADH + H+ (R01933, EC 1.2.1.-). Catalysed by dihydrolipoyl dehydrogenase: lpdA.
Malonyl-[acyl-carrier protein] + Hexadecanoyl-[acp] <=> 3-Oxostearoyl-[acp]. Hexadecanoyl-[acp] + Malonyl-[acyl-carrier protein] <=> 3-Oxostearoyl-[acp] + Acyl-carrier protein + CO2 (R07762, EC 2.3.1.179). Catalysed by 3-oxoacyl-[acyl-carrier-protein] synthase II: FE634_08385.
3-Oxostearoyl-[acp] <=> (3R)-3-Hydroxyoctadecanoyl-[acyl-carrier protein]. 3-Oxostearoyl-[acp] + NADPH + H+ <=> (3R)-3-Hydroxyoctadecanoyl-[acyl-carrier protein] + NADP+ (R07763, EC 1.1.1.100). Catalysed by 3-oxoacyl-[acyl-carrier protein] reductase: FE634_04740, FE634_09970, FE634_10000, FE634_11180, FE634_13190, FE634_14585.
CoA <=> Acyl-carrier protein. CoA + Apo-[acyl-carrier protein] <=> Adenosine 3',5'-bisphosphate + Acyl-carrier protein (R01625, EC 2.7.8.7, 2.7.8.-). Catalysed by holo-[acyl-carrier protein] synthase: FE634_06285; 4'-phosphopantetheinyl transferase: FE634_04575.
Acetoacetyl-CoA <=> (S)-3-Hydroxybutanoyl-CoA. (S)-3-Hydroxybutanoyl-CoA + NADP+ <=> Acetoacetyl-CoA + NADPH + H+ (R01976, EC 1.1.1.157). Catalysed by 3-hydroxybutyryl-CoA dehydrogenase: FE634_09245, FE634_18645.
(S)-3-Hydroxybutanoyl-CoA <=> (R)-3-Hydroxybutanoyl-CoA (R03276, EC 5.1.2.3). Catalysed by 3-hydroxyacyl-CoA dehydrogenase / enoyl-CoA hydratase / 3-hydroxybutyryl-CoA epimerase: FE634_20455.
(R)-3-Hydroxybutanoyl-CoA <=> Poly-beta-hydroxybutyrate. n (R)-3-Hydroxybutanoyl-CoA <=> Poly-beta-hydroxybutyrate + n CoA (R04254, EC 2.3.1.304). Catalysed by poly[(R)-3-hydroxyalkanoate] polymerase subunit PhaC: FE634_17705.
Butanoyl-CoA <=> Crotonoyl-CoA. Butanoyl-CoA + NADP+ <=> Crotonoyl-CoA + NADPH + H+ (R09738, EC 1.3.1.86). Catalysed by crotonyl-CoA reductase: ccrA (FE634_09285).
3-Oxopropanoate <=> beta-Alanine. beta-Alanine + 2-Oxoglutarate <=> 3-Oxopropanoate + L-Glutamate (R00908, EC 2.6.1.19, 2.6.1.55). Catalysed by 4-aminobutyrate aminotransferase / (S)-3-amino-2-methylpropionate transaminase / 5-aminovalerate transaminase: gabT; taurine---2-oxoglutarate transaminase: FE634_20405.
Propanoyl-CoA <=> Propanoyl phosphate. Propanoyl-CoA + Orthophosphate <=> Propanoyl phosphate + CoA (R00921, EC 2.3.1.8). Catalysed by phosphate acetyltransferase: FE634_08570.
Propanoyl-CoA <=> Enzyme N6-(S-propyldihydrolipoyl)lysine. Propanoyl-CoA + Enzyme N6-(dihydrolipoyl)lysine <=> CoA + Enzyme N6-(S-propyldihydrolipoyl)lysine (R10998, EC 2.3.1.168). Catalysed by 2-oxoisovalerate dehydrogenase E2 component (dihydrolipoyl transacylase): FE634_20055.
2,5-Dichloro-4-oxohex-2-enedioate <=> 2,5-Dichloro-carboxymethylenebut-2-en-4-olide. 2,5-Dichloro-carboxymethylenebut-2-en-4-olide + H2O <=> 2,5-Dichloro-4-oxohex-2-enedioate (R06835, EC 3.1.1.45). Catalysed by carboxymethylenebutenolidase: FE634_07515, FE634_19590.
L-Glutamate <=> L-Glutamine. L-Glutamine + H2O <=> L-Glutamate + Ammonia (R00256, EC 3.5.1.2, 6.3.5.5). Catalysed by carbamoyl-phosphate synthase large subunit: carB; carbamoyl-phosphate synthase small subunit: carA; phosphoribosylformylglycinamidine synthase subunit PurQ / glutaminase: purQ.
L-Glutamate <=> D-Glutamate (R00260, EC 5.1.1.3). Catalysed by glutamate racemase: FE634_04950.
2-Oxoglutarate <=> L-Glutamate. 2 L-Glutamate + NADP+ <=> L-Glutamine + 2-Oxoglutarate + NADPH + H+ (R00114, EC 1.4.1.13). Catalysed by glutamate synthase (NADPH) large chain: gltB; glutamate synthase (NADPH) small chain: FE634_08630.
L-Glutamate <=> (S)-1-Pyrroline-5-carboxylate. (S)-1-Pyrroline-5-carboxylate + NAD+ + 2 H2O <=> L-Glutamate + NADH + H+ (R00707, EC 1.2.1.88). Catalysed by 1-pyrroline-5-carboxylate dehydrogenase: pruA.
2-Oxoglutarate <=> L-Glutamate. L-Glutamate + NAD+ + H2O <=> 2-Oxoglutarate + Ammonia + NADH + H+ (R00243, EC 1.4.1.2). Catalysed by glutamate dehydrogenase: FE634_04505.
Glycine + 2-Oxoglutarate <=> Glyoxylate + L-Glutamate. Glycine + H2O + Oxygen <=> Glyoxylate + Ammonia + Hydrogen peroxide (R00366, EC 1.4.3.3). Catalysed by D-amino-acid oxidase: FE634_09210.
(4R)-4-Hydroxy-2-oxoglutarate <=> L-erythro-4-Hydroxyglutamate. L-erythro-4-Hydroxyglutamate + 2-Oxoglutarate <=> (4R)-4-Hydroxy-2-oxoglutarate + L-Glutamate (R05052, EC 2.6.1.1). Catalysed by aspartate aminotransferase: FE634_16975.
L-erythro-4-Hydroxyglutamate <=> L-1-Pyrroline-3-hydroxy-5-carboxylate. L-1-Pyrroline-3-hydroxy-5-carboxylate + NAD+ + 2 H2O <=> L-erythro-4-Hydroxyglutamate + NADH + H+ (R04444, EC 1.2.1.88). Catalysed by 1-pyrroline-5-carboxylate dehydrogenase: pruA.
L-erythro-4-Hydroxyglutamate <=> L-1-Pyrroline-3-hydroxy-5-carboxylate. L-1-Pyrroline-3-hydroxy-5-carboxylate + NADP+ + 2 H2O <=> L-erythro-4-Hydroxyglutamate + NADPH + H+ (R04445, EC 1.2.1.88). Catalysed by 1-pyrroline-5-carboxylate dehydrogenase: pruA.
L-erythro-4-Hydroxyglutamate <=> L-4-Hydroxyglutamate semialdehyde. L-erythro-4-Hydroxyglutamate + NADH + H+ <=> L-4-Hydroxyglutamate semialdehyde + NAD+ + H2O (R05051, EC 1.2.1.88). Catalysed by 1-pyrroline-5-carboxylate dehydrogenase: pruA.
Glyoxylate <=> Glycolate. Glycolate + Acceptor <=> Glyoxylate + Reduced acceptor (R00476, EC 1.1.99.14). Catalysed by glycolate dehydrogenase FAD-linked subunit: FE634_01645.
Pyridoxine <=> Pyridoxine phosphate. ATP + Pyridoxine <=> ADP + Pyridoxine phosphate (R01909, EC 2.7.1.35). Catalysed by pyridoxine kinase: pdxY (FE634_17745).
Hydroxypyruvate <=> 2-Hydroxy-3-oxopropanoate (R01394, EC 5.3.1.22). Catalysed by hydroxypyruvate isomerase: FE634_18550.
Glycine <=> L-Threonine. L-Threonine <=> Glycine + Acetaldehyde (R00751, EC 4.1.2.48). Catalysed by threonine aldolase: FE634_13755.
L-Aspartate <=> D-Aspartate (R00491, EC 5.1.1.13). Catalysed by aspartate racemase: FE634_17970, FE634_19475.
Pyruvate <=> (S)-Lactate. (S)-Lactate + 2 Ferricytochrome c <=> Pyruvate + 2 Ferrocytochrome c + 2 H+ (R00196, EC 1.1.2.3). Catalysed by L-lactate dehydrogenase (cytochrome): FE634_03085.
(S)-Lactate <=> Acetate. (S)-Lactate + Oxygen <=> Acetate + CO2 + H2O (R00319, EC 1.13.12.4). Catalysed by lactate 2-monooxygenase: FE634_12005.
Acetate <=> Acetyl adenylate. ATP + Acetate <=> Diphosphate + Acetyl adenylate (R00316, EC 6.2.1.1). Catalysed by acetyl-CoA synthetase: acs.
Acetyl adenylate <=> Acetyl-CoA. Acetyl adenylate + CoA <=> AMP + Acetyl-CoA (R00236, EC 6.2.1.1). Catalysed by acetyl-CoA synthetase: acs.
Acetaldehyde <=> Acetate. Acetaldehyde + NAD+ + H2O <=> Acetate + NADH + H+ (R00710, EC 1.2.1.3). Catalysed by aldehyde dehydrogenase (NAD+): FE634_06840.
Acetyl phosphate <=> Acetate. Acetyl phosphate + H2O <=> Acetate + Orthophosphate (R00317, EC 3.6.1.7). Catalysed by acylphosphatase: FE634_19225.
Pyruvate <=> (R)-Lactate. (R)-Lactate + Acceptor <=> Pyruvate + Reduced acceptor (R00297, EC 1.1.99.6). Catalysed by D-lactate dehydrogenase: FE634_20865.
Pyruvate <=> L-Cysteine. L-Cysteine + H2O <=> Hydrogen sulfide + Pyruvate + Ammonia (R00782, EC 4.4.1.13). Catalysed by cysteine-S-conjugate beta-lyase: FE634_20515.
L-Cystine <=> Thiocysteine. L-Cystine + H2O <=> Pyruvate + Ammonia + Thiocysteine (R02408, EC 4.4.1.13). Catalysed by cysteine-S-conjugate beta-lyase: FE634_20515.
L-Cysteate <=> 3-Sulfopyruvate. L-Cysteate + 2-Oxoglutarate <=> 3-Sulfopyruvate + L-Glutamate (R02433, EC 2.6.1.1). Catalysed by aspartate aminotransferase: FE634_16975.
L-Cysteate <=> Pyruvate. L-Cysteate + H2O <=> Pyruvate + HSO3- + Ammonia (R07634, EC 4.4.1.25). Catalysed by L-cysteate sulfo-lyase: FE634_13155.
D-Alanine <=> D-Alanyl-D-alanine. ATP + 2 D-Alanine <=> ADP + Orthophosphate + D-Alanyl-D-alanine (R01150, EC 6.3.2.4). Catalysed by D-alanine-D-alanine ligase: FE634_07180, FE634_11530, FE634_14910.
Pyruvate <=> Mercaptopyruvate. Mercaptopyruvate + Thioredoxin <=> Hydrogen sulfide + Pyruvate + Thioredoxin disulfide (R03105, EC 2.8.1.2). Catalysed by thiosulfate/3-mercaptopyruvate sulfurtransferase: FE634_16225, FE634_18185.
Pyruvate <=> Acetate. Pyruvate + Ubiquinone + H2O <=> Acetate + Ubiquinol + CO2 (R03145, EC 1.2.5.1). Catalysed by pyruvate dehydrogenase (quinone): poxB (FE634_20170).
3-Sulfinylpyruvate <=> 3-Sulfino-L-alanine. 3-Sulfino-L-alanine + 2-Oxoglutarate <=> 3-Sulfinylpyruvate + L-Glutamate (R02619, EC 2.6.1.1). Catalysed by aspartate aminotransferase: FE634_16975.
L-Cysteine + [Enzyme]-cysteine <=> [Enzyme]-S-sulfanylcysteine. [Enzyme]-cysteine + L-Cysteine <=> [Enzyme]-S-sulfanylcysteine + L-Alanine (R07460, EC 2.8.1.7). Catalysed by cysteine desulfurase: FE634_05520, FE634_14000.
Taurine <=> Sulfoacetaldehyde. Taurine + 2-Oxoglutarate <=> Sulfoacetaldehyde + L-Glutamate (R01684, EC 2.6.1.55). Catalysed by taurine---2-oxoglutarate transaminase: FE634_20405.
Mercaptopyruvate <=> L-Cysteine. L-Cysteine + 2-Oxoglutarate <=> Mercaptopyruvate + Glutamate (R00896, EC 2.6.1.1). Catalysed by aspartate aminotransferase: FE634_16975.
Phosphoenolpyruvate <=> Pyruvate. Nucleoside triphosphate + Pyruvate <=> NDP + Phosphoenolpyruvate (R02320, EC 2.7.1.40). Catalysed by pyruvate kinase: pyk.
Phosphoenolpyruvate <=> Enolpyruvoyl-2-diphospho-5'-guanosine. Phosphoenolpyruvate + GTP <=> Enolpyruvoyl-2-diphospho-5'-guanosine + Diphosphate (R12646, EC 2.7.7.105). Catalysed by 2-phospho-L-lactate/phosphoenolpyruvate guanylyltransferase: cofC.
Enolpyruvoyl-2-diphospho-5'-guanosine <=> Dehydro coenzyme F420-0. Enolpyruvoyl-2-diphospho-5'-guanosine + 7,8-Didemethyl-8-hydroxy-5-deazariboflavin <=> GMP + Dehydro coenzyme F420-0 (R12648, EC 2.7.8.28). Catalysed by LPPG:FO 2-phospho-L-lactate transferase: FE634_07295.
Oxaloacetate <=> L-Aspartate. L-Aspartate + H2O + Oxygen <=> Oxaloacetate + Ammonia + Hydrogen peroxide (R00357, EC 1.4.3.16). Catalysed by L-aspartate oxidase: FE634_03350.
2-Oxoglutarate <=> Succinyl-CoA. 2-Oxoglutarate + CoA + NAD+ <=> Succinyl-CoA + CO2 + NADH + H+ (R08549, EC 1.2.1.105). Catalysed by dihydrolipoyl dehydrogenase: lpdA; multifunctional 2-oxoglutarate metabolism enzyme: FE634_09035.
D-Glutamate <=> D-Glutamine. D-Glutamine + H2O <=> D-Glutamate + Ammonia (R01579, EC 3.5.1.2). Catalysed by phosphoribosylformylglycinamidine synthase subunit PurQ / glutaminase: purQ.
2-Methylpropanoyl-CoA <=> 2-Methylprop-2-enoyl-CoA. 2-Methylpropanoyl-CoA + Acceptor <=> 2-Methylprop-2-enoyl-CoA + Reduced acceptor (R02661, EC 1.3.8.5, 1.3.8.7). Catalysed by acyl-CoA dehydrogenase: FE634_01035, FE634_02785, FE634_02835, FE634_10210, FE634_18375, FE634_20390; short-chain 2-methylacyl-CoA dehydrogenase: FE634_07100.
2-Methylprop-2-enoyl-CoA <=> (S)-3-Hydroxyisobutyryl-CoA. 2-Methylprop-2-enoyl-CoA + H2O <=> (S)-3-Hydroxyisobutyryl-CoA (R04224, EC 4.2.1.17). Catalysed by enoyl-CoA hydratase: FE634_07740, FE634_09380; 3-hydroxyacyl-CoA dehydrogenase / enoyl-CoA hydratase / 3-hydroxybutyryl-CoA epimerase: FE634_20455.
(S)-Methylmalonate semialdehyde <=> Propanoyl-CoA. (S)-Methylmalonate semialdehyde + CoA + NAD+ <=> Propanoyl-CoA + CO2 + NADH + H+ (R00935, EC 1.2.1.27). Catalysed by malonate-semialdehyde dehydrogenase (acetylating) / methylmalonate-semialdehyde dehydrogenase: FE634_18585, FE634_20400.
(S)-Methylmalonate semialdehyde <=> Methylmalonate. (S)-Methylmalonate semialdehyde + NAD+ + H2O <=> Methylmalonate + NADH + H+ (R03869, EC 1.2.1.3). Catalysed by aldehyde dehydrogenase (NAD+): FE634_06840.
(S)-Methylmalonate semialdehyde <=> L-3-Aminoisobutanoate. L-3-Aminoisobutanoate + 2-Oxoglutarate <=> (S)-Methylmalonate semialdehyde + L-Glutamate (R04188, EC 2.6.1.22). Catalysed by 4-aminobutyrate aminotransferase / (S)-3-amino-2-methylpropionate transaminase / 5-aminovalerate transaminase: gabT.
2-Methylpropanoyl-CoA <=> [Dihydrolipoyllysine-residue (2-methylpropanoyl)transferase] S-(2-methylpropanoyl)dihydrolipoyllysine. 2-Methylpropanoyl-CoA + Enzyme N6-(dihydrolipoyl)lysine <=> CoA + [Dihydrolipoyllysine-residue (2-methylpropanoyl)transferase] S-(2-methylpropanoyl)dihydrolipoyllysine (R02662, EC 2.3.1.168). Catalysed by 2-oxoisovalerate dehydrogenase E2 component (dihydrolipoyl transacylase): FE634_20055.
D-Phenylalanine <=> Phenylpyruvate. D-Phenylalanine + H2O + Quinone <=> Phenylpyruvate + Ammonia + Hydroquinone (R01374, EC 1.4.5.1). Catalysed by D-amino-acid dehydrogenase: FE634_18305.
Phenylpyruvate <=> 2-Hydroxyphenylacetate. Phenylpyruvate + Oxygen <=> 2-Hydroxyphenylacetate + CO2 (R01372, EC 1.13.11.27). Catalysed by 4-hydroxyphenylpyruvate dioxygenase: hppD.
2-Phenylacetamide <=> Phenylacetic acid. 2-Phenylacetamide + H2O <=> Phenylacetic acid + Ammonia (R02540, EC 3.5.1.4). Catalysed by amidase: FE634_08145, FE634_15025, FE634_17020.
Phenylacetic acid <=> Phenylacetaldehyde. Phenylacetaldehyde + NAD+ + H2O <=> Phenylacetic acid + NADH + H+ (R02536, EC 1.2.1.39). Catalysed by phenylacetaldehyde dehydrogenase: FE634_02875.
Maleylpyruvate <=> 3-Fumarylpyruvate (R03868, EC 5.2.1.4). Catalysed by maleylpyruvate isomerase: FE634_09740.
L-Phenylalanine <=> 2-Phenylacetamide. L-Phenylalanine + Oxygen <=> 2-Phenylacetamide + CO2 (R00698, EC 1.11.1.21). Catalysed by catalase-peroxidase: katG (FE634_00960), katG (FE634_10260).
(S)-4-Hydroxymandelate <=> 4-Hydroxyphenylglyoxylate. (S)-4-Hydroxymandelate + Oxygen <=> 4-Hydroxyphenylglyoxylate + Hydrogen peroxide (R06633, EC 1.1.3.46). Catalysed by 4-hydroxymandelate oxidase: FE634_08345.
4-Hydroxyphenylacetaldehyde <=> 4-Hydroxyphenylacetate. 4-Hydroxyphenylacetaldehyde + NAD+ + H2O <=> 4-Hydroxyphenylacetate + NADH + H+ (R02695, EC 1.2.1.39). Catalysed by phenylacetaldehyde dehydrogenase: FE634_02875.
Mandelonitrile <=> Prunasin. Prunasin + H2O <=> Mandelonitrile + D-Glucose (R02558, EC 3.2.1.21). Catalysed by beta-glucosidase: FE634_02540, FE634_20545.
Prunasin <=> Amygdalin. Prunasin + D-Glucose <=> Amygdalin + H2O (R02985, EC 3.2.1.21). Catalysed by beta-glucosidase: FE634_02540, FE634_20545.
Quercetin <=> Isoquercitrin. Isoquercitrin + H2O <=> Quercetin + beta-D-Glucose (R13065, EC 3.2.1.21). Catalysed by beta-glucosidase: FE634_02540, FE634_20545.
4-Coumaryl alcohol <=> p-Hydroxyphenyl lignin (R04007, EC 1.11.1.21). Catalysed by catalase-peroxidase: katG.
Coniferyl alcohol <=> Guaiacyl lignin (R02596, EC 1.11.1.21). Catalysed by catalase-peroxidase: katG.
Sinapyl alcohol <=> Syringyl lignin (R03919, EC 1.11.1.21). Catalysed by catalase-peroxidase: katG.
Itaconate <=> Itaconyl-CoA. ATP + Itaconate + CoA <=> ADP + Orthophosphate + Itaconyl-CoA (R02404, EC 6.2.1.5). Catalysed by succinyl-CoA synthetase alpha subunit: sucD; succinyl-CoA synthetase beta subunit: sucC.
2-Deoxy-5-keto-D-gluconic acid 6-phosphate <=> 2-Deoxy-5-keto-D-gluconic acid. 2-Deoxy-5-keto-D-gluconic acid + ATP <=> 2-Deoxy-5-keto-D-gluconic acid 6-phosphate + ADP (R05661, EC 2.7.1.92). Catalysed by 5-dehydro-2-deoxygluconokinase: iolC (FE634_22065).
D-Fructose 6-phosphate <=> D-Fructose 1,6-bisphosphate. Diphosphate + D-Fructose 6-phosphate <=> Orthophosphate + D-Fructose 1,6-bisphosphate (R00764, EC 2.7.1.90). Catalysed by ATP-dependent phosphofructokinase / diphosphate-dependent phosphofructokinase: FE634_13780.
D-Ribulose 5-phosphate <=> D-Ribulose. ATP + D-Ribulose <=> ADP + D-Ribulose 5-phosphate (R01526, EC 2.7.1.16). Catalysed by L-ribulokinase: araB (FE634_02445).
GTP <=> Guanosine 3'-diphosphate 5'-triphosphate. ATP + GTP <=> AMP + Guanosine 3'-diphosphate 5'-triphosphate (R00429, EC 2.7.6.5). Catalysed by GTP diphosphokinase / guanosine-3',5'-bis(diphosphate) 3'-diphosphatase: FE634_12180; GTP pyrophosphokinase: FE634_18540.
Guanosine 3'-diphosphate 5'-triphosphate <=> Guanosine 3',5'-bis(diphosphate). Guanosine 3'-diphosphate 5'-triphosphate + H2O <=> Guanosine 3',5'-bis(diphosphate) + Orthophosphate (R03409, EC 3.6.1.11, 3.6.1.40). Catalysed by exopolyphosphatase / guanosine-5'-triphosphate,3'-diphosphate pyrophosphatase: FE634_03430, FE634_05730.
Guanosine 3',5'-bis(diphosphate) <=> GDP. Guanosine 3',5'-bis(diphosphate) + H2O <=> GDP + Diphosphate (R00336, EC 3.1.7.2). Catalysed by GTP diphosphokinase / guanosine-3',5'-bis(diphosphate) 3'-diphosphatase: FE634_12180.
GDP <=> GTP. GTP + Pyruvate <=> GDP + Phosphoenolpyruvate (R00430, EC 2.7.1.40). Catalysed by pyruvate kinase: pyk.
GTP <=> 3',5'-Cyclic GMP. GTP <=> 3',5'-Cyclic GMP + Diphosphate (R00434, EC 4.6.1.1). Catalysed by adenylate cyclase: FE634_07140.
Guanine <=> GMP. GMP + Diphosphate <=> Guanine + 5-Phospho-alpha-D-ribose 1-diphosphate (R01229, EC 2.4.2.8). Catalysed by hypoxanthine phosphoribosyltransferase: hpt (FE634_03240).
Xanthine <=> Xanthosine 5'-phosphate. Xanthosine 5'-phosphate + Diphosphate <=> Xanthine + 5-Phospho-alpha-D-ribose 1-diphosphate (R02142, EC 2.4.2.8). Catalysed by hypoxanthine phosphoribosyltransferase: hpt.
Xanthosine 5'-phosphate <=> Xanthosine. Xanthosine 5'-phosphate + H2O <=> Xanthosine + Orthophosphate (R02719, EC 3.1.3.5). Catalysed by 5'-nucleotidase: FE634_12860; 5'-nucleotidase: FE634_01380.
Xanthosine <=> Xanthine. Xanthosine + Orthophosphate <=> Xanthine + alpha-D-Ribose 1-phosphate (R02297, EC 2.4.2.1). Catalysed by purine-nucleoside phosphorylase: FE634_06920; purine-nucleoside phosphorylase: deoD.
dGTP <=> dGMP. dGTP + H2O <=> dGMP + Diphosphate (R01855, EC 3.6.1.-). Catalysed by XTP/dITP diphosphohydrolase: FE634_04995.
dGTP <=> Deoxyguanosine. dGTP + H2O <=> Deoxyguanosine + Triphosphate (R01856, EC 3.1.5.1). Catalysed by dGTPase: FE634_08195.
Deoxyguanosine <=> dGMP. dGMP + H2O <=> Deoxyguanosine + Orthophosphate (R01968, EC 3.1.3.5). Catalysed by 5'-nucleotidase: FE634_12860; 5'-nucleotidase: FE634_01380.
Deoxyguanosine <=> Guanine. Deoxyguanosine + Orthophosphate <=> Guanine + 2-Deoxy-D-ribose 1-phosphate (R01969, EC 2.4.2.1). Catalysed by purine-nucleoside phosphorylase: FE634_06920; purine-nucleoside phosphorylase: deoD.
Folinic acid <=> 5,10-Methenyltetrahydrofolate. ATP + Folinic acid + H+ <=> ADP + Orthophosphate + 5,10-Methenyltetrahydrofolate (R02301, EC 6.3.3.2). Catalysed by 5-formyltetrahydrofolate cyclo-ligase: FE634_16510.
Tetrahydrofolate <=> 10-Formyltetrahydrofolate. L-Methionyl-tRNA + 10-Formyltetrahydrofolate <=> Tetrahydrofolate + N-Formylmethionyl-tRNA (R03940, EC 2.1.2.9). Catalysed by methionyl-tRNA formyltransferase: FE634_11955.
Tetrahydrofolate <=> 5,10-Methenyltetrahydrofolate. 5'-Phosphoribosylglycinamide + 5,10-Methenyltetrahydrofolate + H2O <=> 5'-Phosphoribosyl-N-formylglycinamide + Tetrahydrofolate (R04326, EC 2.1.2.2). Catalysed by phosphoribosylglycinamide formyltransferase 1: FE634_06625.
L-Methionine <=> Methanethiol. O-Acetyl-L-homoserine + Methanethiol <=> L-Methionine + Acetate (R00651, EC 2.5.1.49). Catalysed by O-acetylhomoserine (thiol)-lyase: FE634_00320.
Thiosulfate <=> Sulfite. Thiosulfate + Cyanide ion <=> Sulfite + Thiocyanate (R01931, EC 2.8.1.1). Catalysed by thiosulfate/3-mercaptopyruvate sulfurtransferase: FE634_16225, FE634_18185.
Adenylyl sulfate <=> P1,P4-Bis(5'-adenosyl)tetraphosphate. Adenylyl sulfate + ATP <=> Sulfate + P1,P4-Bis(5'-adenosyl)tetraphosphate (R01618, EC 2.7.7.53). Catalysed by ATP adenylyltransferase: FE634_12270.
AMP <=> Adenosine. ATP + Adenosine <=> ADP + AMP (R00185, EC 2.7.1.20). Catalysed by adenosine kinase: FE634_14010.
Adenosine <=> Adenine. Adenosine + Orthophosphate <=> Adenine + alpha-D-Ribose 1-phosphate (R01561, EC 2.4.2.1). Catalysed by purine-nucleoside phosphorylase: FE634_06920; purine-nucleoside phosphorylase: deoD; purine-nucleoside/S-methyl-5'-thioadenosine phosphorylase / adenosine deaminase: pgeF.
AMP <=> Adenine. AMP + Diphosphate <=> Adenine + 5-Phospho-alpha-D-ribose 1-diphosphate (R00190, EC 2.4.2.7). Catalysed by adenine phosphoribosyltransferase: FE634_12185.
P1,P4-Bis(5'-adenosyl)tetraphosphate <=> ADP. ADP + ATP <=> Orthophosphate + P1,P4-Bis(5'-adenosyl)tetraphosphate (R00126, EC 2.7.7.53). Catalysed by ATP adenylyltransferase: FE634_12270.
ATP <=> 3',5'-Cyclic AMP. ATP <=> 3',5'-Cyclic AMP + Diphosphate (R00089, EC 4.6.1.1). Catalysed by adenylate cyclase: FE634_07140.
